# Biosynthesis of siderophore group nonribosomal peptides - Salmonella enterica subsp. enterica serovar Paratyphi B
KEGG pathway spq01053
Organism: Salmonella enterica subsp. enterica serovar Paratyphi B (Prokaryotes > Bacteria > Enterobacteria > Salmonella)
Projected from a reference pathway through KEGG orthologs, so not all of it need apply to this organism.
Class: Metabolism > Metabolism of terpenoids and polyketides

[Reactions]
- Chorismate <=> Isochorismate (R01717, EC 5.4.4.2). Catalysed by isochorismate synthase: SPAB_02968; menaquinone-specific isochorismate synthase: SPAB_00671.
- Isochorismate => (2S,3S)-2,3-Dihydro-2,3-dihydroxybenzoate. Isochorismate + H2O <=> (2S,3S)-2,3-Dihydro-2,3-dihydroxybenzoate + Pyruvate (R03037, EC 3.3.2.1). Catalysed by bifunctional isochorismate lyase / aryl carrier protein: SPAB_02966.
- (2S,3S)-2,3-Dihydro-2,3-dihydroxybenzoate => 2,3-Dihydroxybenzoate. (2S,3S)-2,3-Dihydro-2,3-dihydroxybenzoate + NAD+ <=> 2,3-Dihydroxybenzoate + NADH + H+ (R01505, EC 1.3.1.28). Catalysed by 2,3-dihydro-2,3-dihydroxybenzoate dehydrogenase: SPAB_02965.
- 2,3-Dihydroxybenzoate => Enterochelin. 6 ATP + 3 2,3-Dihydroxybenzoate + 3 L-Serine <=> Enterochelin + 6 AMP + 6 Diphosphate (R07644, EC 6.3.2.14). Catalysed by bifunctional isochorismate lyase / aryl carrier protein: SPAB_02966; enterobactin synthetase component D / holo-[acyl-carrier protein] synthase: SPAB_02980; 2,3-dihydroxybenzoate---[aryl-carrier protein] ligase: SPAB_02967; L-serine---[L-seryl-carrier protein] ligase: SPAB_02975.

[Other genes on the map]
- SPAB_02964: hypothetical protein [K24147]
